A KEGG organism pathway
Organism: Clostridium botulinum F Langeland (Prokaryotes > Bacteria > Clostridia > Clostridium)
The steps and any description are KEGG's general ones. This genome's genes are matched to them by orthology.

## Reaction sequence 1
1. Oxaloacetate + Acetyl-CoA => Citrate. Citrate + CoA <=> Acetyl-CoA + H2O + Oxaloacetate (R00351, EC 2.3.3.3). Catalysed by citrate (Re)-synthase: CLI_0502.
2. Citrate => Isocitrate. Citrate <=> cis-Aconitate + H2O (R01325, EC 4.2.1.3). Catalysed by aconitate hydratase: CLI_0503. Then: Isocitrate <=> cis-Aconitate + H2O (R01900, EC 4.2.1.3). Catalysed by aconitate hydratase: CLI_0503. Alternatively: Citrate <=> Isocitrate (R01324, EC 4.2.1.3). Catalysed by aconitate hydratase: CLI_0503.
3. Isocitrate => 2-Oxoglutarate. Isocitrate + NAD+ <=> 2-Oxoglutarate + CO2 + NADH + H+ (R00709, EC 1.1.1.41). Catalysed by isocitrate dehydrogenase (NAD+): CLI_0504.

## Reaction sequence 2 (genes listed for only part of it)
1. Pyruvate + Thiamin diphosphate => 2-(alpha-Hydroxyethyl)thiamine diphosphate. Reaction R00014. No gene is listed for this step.
2. 2-(alpha-Hydroxyethyl)thiamine diphosphate + Enzyme N6-(lipoyl)lysine => [Dihydrolipoyllysine-residue acetyltransferase] S-acetyldihydrolipoyllysine + Thiamin diphosphate. Reaction R03270. No gene is listed for this step.
3. [Dihydrolipoyllysine-residue acetyltransferase] S-acetyldihydrolipoyllysine => Acetyl-CoA + Enzyme N6-(dihydrolipoyl)lysine. Acetyl-CoA + Enzyme N6-(dihydrolipoyl)lysine <=> CoA + [Dihydrolipoyllysine-residue acetyltransferase] S-acetyldihydrolipoyllysine (R02569, EC 2.3.1.12). Catalysed by pyruvate dehydrogenase E2 component (dihydrolipoyllysine-residue acetyltransferase): acoC (CLI_1710).
* Alternative to steps 1-3: Pyruvate => Acetyl-CoA. Pyruvate + CoA + NAD+ <=> Acetyl-CoA + CO2 + NADH + H+ (R00209, EC 1.2.1.104). Catalysed by dihydrolipoyl dehydrogenase: lpdA (CLI_0769), acoL (CLI_1711); pyruvate dehydrogenase E2 component (dihydrolipoyllysine-residue acetyltransferase): acoC. Alternatively: 2 Reduced ferredoxin + Acetyl-CoA + CO2 + 2 H+ <=> 2 Oxidized ferredoxin + Pyruvate + CoA (R01196, EC 1.2.7.1, 1.2.7.11). Catalysed by 2-oxoglutarate/2-oxoacid ferredoxin oxidoreductase subunit alpha: CLI_3605; pyruvate-ferredoxin/flavodoxin oxidoreductase: CLI_1276, CLI_2810. Alternatively: Pyruvate + CoA + Oxidized flavodoxin <=> Acetyl-CoA + CO2 + Reduced flavodoxin (R10866, EC 1.2.8.1). Catalysed by pyruvate-ferredoxin/flavodoxin oxidoreductase: CLI_1276, CLI_2810.
4. Enzyme N6-(dihydrolipoyl)lysine => Enzyme N6-(lipoyl)lysine. Enzyme N6-(dihydrolipoyl)lysine + NAD+ <=> Enzyme N6-(lipoyl)lysine + NADH + H+ (R07618, EC 1.8.1.4). Catalysed by dihydrolipoyl dehydrogenase: lpdA, acoL.

## Further reactions
* (R)-2,3-Dihydroxy-3-methylbutanoate => 3-Methyl-2-oxobutanoic acid. (R)-2,3-Dihydroxy-3-methylbutanoate <=> 3-Methyl-2-oxobutanoic acid + H2O (R04441, EC 4.2.1.9). Catalysed by dihydroxy-acid dehydratase: ilvD (CLI_0364).
* 3-Methyl-2-oxobutanoic acid <=> L-Valine. L-Valine + 2-Oxoglutarate <=> 3-Methyl-2-oxobutanoic acid + L-Glutamate (R01214, EC 2.6.1.42). Catalysed by branched-chain amino acid aminotransferase: CLI_2806.
* (R)-2,3-Dihydroxy-3-methylpentanoate => (S)-3-Methyl-2-oxopentanoic acid. (R)-2,3-Dihydroxy-3-methylpentanoate <=> (S)-3-Methyl-2-oxopentanoic acid + H2O (R05070, EC 4.2.1.9). Catalysed by dihydroxy-acid dehydratase: ilvD.
* (S)-3-Methyl-2-oxopentanoic acid <=> L-Isoleucine. L-Isoleucine + 2-Oxoglutarate <=> (S)-3-Methyl-2-oxopentanoic acid + L-Glutamate (R02199, EC 2.6.1.42). Catalysed by branched-chain amino acid aminotransferase: CLI_2806.
* L-Aspartate => 4-Phospho-L-aspartate. ATP + L-Aspartate <=> ADP + 4-Phospho-L-aspartate (R00480, EC 2.7.2.4). Catalysed by aspartate kinase: CLI_1717, dapG (CLI_2465), lysC (CLI_3510).
* 4-Phospho-L-aspartate => L-Aspartate 4-semialdehyde. L-Aspartate 4-semialdehyde + Orthophosphate + NADP+ <=> 4-Phospho-L-aspartate + NADPH + H+ (R02291, EC 1.2.1.11). Catalysed by aspartate-semialdehyde dehydrogenase: asd (CLI_3216).
* Links 2-Oxoglutarate + L-Phenylalanine and L-Glutamate + Phenylpyruvate. L-Phenylalanine + 2-Oxoglutarate <=> Phenylpyruvate + L-Glutamate (R00694, EC 2.6.1.1). Catalysed by aspartate aminotransferase: aspB-1 (CLI_1799), aspB-3 (CLI_2454); aspartate aminotransferase: CLI_1096.
* Links 2-Oxoglutarate + L-Tyrosine and L-Glutamate + 3-(4-Hydroxyphenyl)pyruvate. L-Tyrosine + 2-Oxoglutarate <=> 3-(4-Hydroxyphenyl)pyruvate + L-Glutamate (R00734, EC 2.6.1.1). Catalysed by aspartate aminotransferase: aspB-1, aspB-3; aspartate aminotransferase: CLI_1096.
* 2-Oxoglutarate => Succinyl-CoA. 2 Reduced ferredoxin + Succinyl-CoA + CO2 + 2 H+ <=> 2 Oxidized ferredoxin + 2-Oxoglutarate + CoA (R01197, EC 1.2.7.11, 1.2.7.3). Catalysed by 2-oxoglutarate/2-oxoacid ferredoxin oxidoreductase subunit alpha: CLI_3605; 2-oxoglutarate ferredoxin oxidoreductase subunit delta: CLI_3606.
* 2-Oxoglutarate => Succinyl-CoA. 2-Oxoglutarate + CoA + NAD+ <=> Succinyl-CoA + CO2 + NADH + H+ (R08549, EC 1.2.1.105). Catalysed by dihydrolipoyl dehydrogenase: lpdA, acoL.
* 2-Oxoadipate => Glutaryl-CoA. 2-Oxoadipate + CoA + NAD+ <=> Glutaryl-CoA + CO2 + NADH + H+ (R01933, EC 1.2.1.-). Catalysed by dihydrolipoyl dehydrogenase: lpdA, acoL.
* 2-Oxoadipate <=> L-2-Aminoadipate. L-2-Aminoadipate + 2-Oxoglutarate <=> 2-Oxoadipate + L-Glutamate (R01939, EC 2.6.1.39). Catalysed by 2-aminoadipate transaminase: CLI_1797.
* 3-Methyl-2-oxobutanoic acid => 2-Methylpropanoyl-CoA. 3-Methyl-2-oxobutanoic acid + CoA + NAD+ <=> 2-Methylpropanoyl-CoA + CO2 + NADH + H+ (R01210, EC 1.2.1.25). Catalysed by dihydrolipoyl dehydrogenase: lpdA, acoL.
* 2-Oxobutanoate <=> (S)-2-Aminobutanoate. (S)-2-Aminobutanoate + 2-Oxoglutarate <=> 2-Oxobutanoate + L-Glutamate (R10991, EC 2.6.1.42). Catalysed by branched-chain amino acid aminotransferase: CLI_2806.
* (S)-3-Methyl-2-oxopentanoic acid => (S)-2-Methylbutanoyl-CoA. (S)-3-Methyl-2-oxopentanoic acid + CoA + NAD+ <=> (S)-2-Methylbutanoyl-CoA + CO2 + NADH + H+ (R03171, EC 1.2.1.25). Catalysed by dihydrolipoyl dehydrogenase: lpdA, acoL.
* Oxaloacetate <=> L-Aspartate. L-Aspartate + 2-Oxoglutarate <=> Oxaloacetate + L-Glutamate (R00355, EC 2.6.1.1). Catalysed by aspartate aminotransferase: aspB-1, aspB-3; aspartate aminotransferase: CLI_1096.
* 4-Methyl-2-oxopentanoate <=> L-Leucine. L-Leucine + 2-Oxoglutarate <=> 4-Methyl-2-oxopentanoate + L-Glutamate (R01090, EC 2.6.1.42). Catalysed by branched-chain amino acid aminotransferase: CLI_2806.
* 4-Methyl-2-oxopentanoate => 3-Methylbutanoyl-CoA. 4-Methyl-2-oxopentanoate + CoA + NAD+ <=> 3-Methylbutanoyl-CoA + CO2 + NADH + H+ (R01651, EC 1.2.1.25). Catalysed by dihydrolipoyl dehydrogenase: lpdA, acoL.
* L-Alanine <=> Pyruvate. L-Alanine + Glyoxylate <=> Pyruvate + Glycine (R00369, EC 2.6.1.-). Catalysed by 2-aminoadipate transaminase: CLI_1797.
* Links 2-Oxo-5-methylthiopentanoic acid and Homomethionine. 2-Oxo-5-methylthiopentanoic acid + L-Amino acid <=> Homomethionine + 2-Oxo acid (R08622, EC 2.6.1.-). Catalysed by branched-chain amino acid aminotransferase: CLI_2806.
* Links 2-Oxo-6-methylthiohexanoic acid and Dihomomethionine. 2-Oxo-6-methylthiohexanoic acid + L-Amino acid <=> Dihomomethionine + 2-Oxo acid (R08626, EC 2.6.1.-). Catalysed by branched-chain amino acid aminotransferase: CLI_2806.

The pathway described above: 2-Oxocarboxylic acid metabolism - Clostridium botulinum F Langeland
KEGG pathway cbf01210
Class: Pathway map

## Modules complete in this genome
* Citrate cycle, first carbon oxidation, oxaloacetate => 2-oxoglutarate (M00010)
* Pyruvate oxidation, pyruvate => acetyl-CoA (M00307)
